Naphthalene degradation - Aminobacter sp. Y103A
KEGG pathway amis00626
Organism: Aminobacter sp. Y103A (Prokaryotes > Bacteria > Alphaproteobacteria > Aminobacter)
The steps and any description are KEGG's general ones. This genome's genes are matched to them by orthology.
Class: Metabolism > Xenobiotics biodegradation and metabolism

[Reactions]
  1-Hydroxymethylnaphthalene => 1-Naphthaldehyde. 1-Hydroxymethylnaphthalene + NAD+ <=> 1-Naphthaldehyde + NADH + H+ (R06917, EC 1.1.1.1). Catalysed by alcohol dehydrogenase: Amn_07630; S-(hydroxymethyl)glutathione dehydrogenase / alcohol dehydrogenase: Amn_29960, Amn_46790; alcohol dehydrogenase, propanol-preferring: Amn_32110.
  (2-Naphthyl)methanol => 2-Naphthaldehyde. (2-Naphthyl)methanol + NAD+ <=> 2-Naphthaldehyde + NADH + H+ (R06927, EC 1.1.1.1). Catalysed by alcohol dehydrogenase: Amn_07630; S-(hydroxymethyl)glutathione dehydrogenase / alcohol dehydrogenase: Amn_29960, Amn_46790; alcohol dehydrogenase, propanol-preferring: Amn_32110.
